One subsystem of AGORA2 Escherichia coli KTE101, a genome-scale metabolic model of Escherichia coli KTE101, version 2.01: 4 reactions and 6 genes.

- Adenine + 5-Phospho-alpha-D-ribose 1-diphosphate -> AMP + Diphosphate in the cytosol. Adenine Phosphoribosyltransferase (EC 2.4.2.7, 2.4.2.8), encoded by A1WM_RS04670 or WP_000127356.1.
- Guanine + 5-Phospho-alpha-D-ribose 1-diphosphate -> GMP + Diphosphate in the cytosol. Guanine Phosphoribosyltransferase (EC 2.4.2.22, 2.4.2.7, 2.4.2.8), encoded by A1WM_RS06190 or A1WM_RS05605.
- Hypoxanthine + 5-Phospho-alpha-D-ribose 1-diphosphate -> IMP + Diphosphate in the cytosol. Hypoxanthine Phosphoribosyltransferase (Hypoxanthine) (EC 2.4.2.8), encoded by A1WM_RS06190.
- 5-Phospho-alpha-D-ribose 1-diphosphate + uracil -> Diphosphate + UMP in the cytosol. uracil phosphoribosyltransferase (EC 2.4.2.9), encoded by unknown gene and (A1WM_RS16335 or WP_001295473.1).

Genes: A1WM_RS04670, WP_000127356.1, A1WM_RS06190, A1WM_RS05605, A1WM_RS16335, WP_001295473.1

Subsystem: Nucleotide salvage pathway